Caprolactam degradation in Ruminococcus champanellensis (strain DSM 18848 / JCM 17042 / 18P13)
Subsystem of Path2Models BMID000000142695, a genome-scale metabolic model of Ruminococcus champanellensis (strain DSM 18848 / JCM 17042 / 18P13). It holds 1 reaction and 1 gene.
The model assigns no subsystems; reactions are grouped by the KEGG pathway of their KEGG reaction, so a group may be only a fragment of its pathway. Arrows are two-way because the pipeline did not curate directions.

- H(+) + NADH(2-) + 3-oxoadipyl-CoA(5-) <=> 3-hydroxyadipyl-CoA + NAD(+) in the intracellular. (S)-3-hydroxyacyl-CoA:NAD+ oxidoreductase (EC 1.1.1.157, 1.1.1.35), encoded by RUM_RS10675.